Starch and sucrose metabolism in Gardnerella vaginalis
Subsystem of 2702.331 (emmamglass/Gardnerella_Pangenome), a genome-scale metabolic model of Gardnerella vaginalis. It holds 15 reactions and 24 genes.
The model file names no subsystems; reactions are grouped by the subsystem or pathway that their identifiers have in BiGG, VMH, KEGG or MetaCyc, so a group may be only a fragment of its pathway.
The model names genes by KEGG entries, such as fgi:OP10G_0907. These are probably homologs, not this organism's own genes.

reaction | equation | compartment | EC | gene rule | PMID
rxn15194_c: D-xylose xylohydrolase | H2O → beta-D-Xylose | cytosol | 3.2.1.37 | fgi:OP10G_0907 or hol:HORIV_58920 | -
rxn01967_c: beta-D-Glucose 1-phosphate 1,6-phosphomutase | beta-D-Glucose 1-phosphate ⇌ beta-D-Glucose 6-phosphate | cytosol | 5.4.2.6 | mbu:Mbur_1556 or aarg:Aargi30884_05980 or gvg:HMPREF0421_21248 | -
rxn28256_c: R06088 | H2O + Sucrose ⇌ ALPHA-D-GLUCOSE + FRUCTOSE | cytosol | 3.2.1.20, 3.2.1.26, 3.2.1.48 | bfr:BF1397 or ane:AN27039_2097 or gwc:GWCH70_0704 | -
rxn15222_c: Maltose:phosphate 1-beta-D-glucosyltransferase | beta-D-Glucose 1-phosphate + ALPHA-D-GLUCOSE → Phosphate + Maltose | cytosol | 2.4.1.8 | cale:FDN13_04460 | -
rxn34307_c: Glycoside Hydrolase Family 77 Protein, Located In Cytosol | Maltose ⇌ D-Glucose + Amylose | cytosol | 2.4.1.25 | gvg:HMPREF0421_21288 or gvg:HMPREF0421_20237 or ppac:PAP_09225 | -
rxn06403_c: D-Glucoside glucohydrolase | D-Glucoside + H2O ⇌ ROH + D-Glucose | cytosol | 3.2.1.21 | noa:BKM31_32915 or now:GBF35_11770 | -
rxn31426_c: 1,4-alpha-D-Glucan:orthophosphate alpha-D-glucosyltransferase | Glucose-1-phosphate + Amylose ⇌ Phosphate + Starch | cytosol | 2.4.1.1 | gvh:HMPREF9231_1311 or gvh:HMPREF9231_0306 or gvh:HMPREF9231_0024 or gvg:HMPREF0421_21288 or gvg:HMPREF0421_21227 or gvg:HMPREF0421_20237 or ppac:PAP_09225 | -
rxn16841_c: R09995 | H2O + Starch ⇌ TRHL | cytosol | - | gvg:HMPREF0421_20568 | -
rxn15226_c: Maltose alpha-D-glucosylmutase | Maltose ⇌ TRHL | cytosol | 5.4.99.16 | gvg:HMPREF0421_20243 | -
rxn32595_c: maltose glucohydrolase | H2O + Maltose ⇌ 2 ALPHA-D-GLUCOSE | cytosol | 3.2.1.20 | bfr:BF1397 or ane:AN27039_2097 or gwc:GWCH70_0704 | -
rxn15233_c: Isomaltose 6-alpha-D-glucanohydrolase | Brachiose + H2O ⇌ beta-D-Glucose + ALPHA-D-GLUCOSE | cytosol | 3.2.1.10 | gvg:HMPREF0421_20204 | -
rxn33580_c: Cellobiose Glucohydrolase | CELB + H2O ⇌ 2 beta-D-Glucose | cytosol | 3.2.1.21 | noa:BKM31_32915 or now:GBF35_11770 | -
rxn38344_c: Hexokinase | FRUCTOSE + ATP ⇌ ADP + H+ + 6-O-phosphonato-beta-D-fructofuranose | cytosol | 2.7.1.1, 2.7.1.4 | gvh:HMPREF9231_0350 | -
rxn06316_c: Cyclomaltodextrin dextrin-hydrolase (decyclizing) | Cyclomaltodextrin + H2O ⇌ Maltodextrin | cytosol | 3.2.1.54 | gvg:HMPREF0421_20921 or gvg:HMPREF0421_20224 | -
rxn37973_c: 1,4-alpha-D-glucan glucohydrolase | H2O → beta-D-Glucose | cytosol | 3.2.1.21, 3.2.1.3 | noa:BKM31_32915 or now:GBF35_11770 | -

Genes: gvh:HMPREF9231_1311, gvh:HMPREF9231_0306, gvh:HMPREF9231_0024, gvg:HMPREF0421_21288, gvg:HMPREF0421_21227, gvg:HMPREF0421_20237, ppac:PAP_09225, fgi:OP10G_0907, hol:HORIV_58920, gvh:HMPREF9231_0350, cale:FDN13_04460, mbu:Mbur_1556, aarg:Aargi30884_05980, gvg:HMPREF0421_21248, bfr:BF1397, ane:AN27039_2097, gwc:GWCH70_0704, gvg:HMPREF0421_20204, gvg:HMPREF0421_20921, gvg:HMPREF0421_20224, gvg:HMPREF0421_20243, gvg:HMPREF0421_20568, noa:BKM31_32915, now:GBF35_11770